One subsystem of AGORA2 Staphylococcus aureus subsp aureus MRGR3, a genome-scale metabolic model of Staphylococcus aureus subsp aureus MRGR3, version 2.01: 22 reactions and 23 genes.

- L-aspartate + ATP => 4-Phospho-L-aspartate + ADP in the cytosol. aspartate kinase, irreversible, encoded by 1137133.3.875.peg or 1137133.3.993.peg.
- L-Aspartate 4-semialdehyde + Nicotinamide adenine dinucleotide phosphate + hydrogenphosphate <=> 4-Phospho-L-aspartate + proton + Nicotinamide adenine dinucleotide phosphate - reduced in the cytosol. aspartate-semialdehyde dehydrogenase (EC 1.2.1.11), encoded by 1137133.3.876_2.peg. MetaNetX MNXR832.
- Choline + Nicotinamide adenine dinucleotide => betaine aldehyde + proton + Nicotinamide adenine dinucleotide - reduced in the cytosol. choline dehydrogenase (EC 1.1.1.-, 1.1.1.1), encoded by MRGR3_RS09405. Rhea 33054; KEGG R08557; MetaNetX MNXR96697.
- betaine aldehyde + Water + Nicotinamide adenine dinucleotide => glycine betaine + 2 proton + Nicotinamide adenine dinucleotide - reduced in the cytosol. betaine-aldehyde dehydrogenase (EC 1.2.1.8), encoded by MRGR3_RS09410. Rhea 15308; KEGG R02565; MetaNetX MNXR96237.
- betaine aldehyde + Water + Nicotinamide adenine dinucleotide phosphate => glycine betaine + 2 proton + Nicotinamide adenine dinucleotide phosphate - reduced in the cytosol. betaine-aldehyde dehydrogenase (EC 1.2.1.8), encoded by MRGR3_RS09410. Rhea 30070; KEGG R02566; MetaNetX MNXR96238.
- proton + 3-hydroxypyruvate + Nicotinamide adenine dinucleotide - reduced <=> D-glycerate + Nicotinamide adenine dinucleotide in the cytosol. glycerate dehydrogenase (EC 1.1.1.29), encoded by MRGR3_RS12190 or MRGR3_RS07530. MetaNetX MNXR2769.
- proton + 3-hydroxypyruvate + Nicotinamide adenine dinucleotide phosphate - reduced <=> D-glycerate + Nicotinamide adenine dinucleotide phosphate in the cytosol. Glycerate dehydrogenase (NADP) (EC 1.1.1.79, 1.1.1.81), encoded by MRGR3_RS12190 or MRGR3_RS07530. MetaNetX MNXR3016.
- L-homoserine + Nicotinamide adenine dinucleotide <=> L-Aspartate 4-semialdehyde + proton + Nicotinamide adenine dinucleotide - reduced in the cytosol. homoserine dehydrogenase (NADH) (EC 1.1.1.3), encoded by 1137133.3.992.peg. MetaNetX MNXR3044.
- L-homoserine + Nicotinamide adenine dinucleotide phosphate <=> L-Aspartate 4-semialdehyde + proton + Nicotinamide adenine dinucleotide phosphate - reduced in the cytosol. homoserine dehydrogenase (NADPH) (EC 1.1.1.3), encoded by 1137133.3.992.peg. MetaNetX MNXR3045.
- ATP + L-homoserine => ADP + proton + O-phosphonato-L-homoserine(2-) in the cytosol. homoserine kinase (EC 2.7.1.39), encoded by 1137133.3.990_6.peg. Rhea 13988; KEGG R01771; MetaNetX MNXR100737.
- Water + O-phosphonato-L-homoserine(2-) => hydrogenphosphate + L-threonine in the cytosol. Threonine Synthase (EC 4.2.3.1), encoded by 1137133.3.991.peg. KEGG R01466; MetaNetX MNXR104846.
- L-threonine => Acetaldehyde + Glycine in the cytosol. Threonine aldolase, encoded by 1137133.3.1004.peg.
- Glycine + proton + Lipoylprotein => S-Aminomethyldihydrolipoylprotein + Carbon dioxide in the cytosol. glycine-cleavage complex (EC 1.4.4.2), encoded by MRGR3_RS16760 or MRGR3_RS16755. MetaNetX MNXR55549.
- S-Aminomethyldihydrolipoylprotein + 5,6,7,8-Tetrahydrofolate => Dihydrolipolprotein + 5,10-Methylenetetrahydrofolate + Ammonium in the cytosol. glycine cleavage complex (EC 2.1.2.10), encoded by MRGR3_RS14355 and MRGR3_RS16750. MetaNetX MNXR82977.
- Dihydrolipolprotein + Nicotinamide adenine dinucleotide => proton + Lipoylprotein + Nicotinamide adenine dinucleotide - reduced in the cytosol. glycine-cleavage complex (EC 1.8.1.4), encoded by (unknown gene and MRGR3_RS14355) or (MRGR3_RS16755 and MRGR3_RS16760 and MRGR3_RS14355). MetaNetX MNXR2572.
- L-serine + 5,6,7,8-Tetrahydrofolate <=> Glycine + Water + 5,10-Methylenetetrahydrofolate in the cytosol. Glycine Hydroxymethyltransferase, Reversible (EC 2.1.2.1), encoded by 1137133.3.818.peg. Rhea 15484; KEGG R00945; MetaNetX MNXR100142.
- Acetyl-CoA + Glycine => L-2-amino-3-oxobutanoic acid + Coenzyme A in the cytosol. glycine C-acetyltransferase irreversible, encoded by 1137133.3.900_4.peg.
- Nicotinamide adenine dinucleotide + L-threonine => L-2-amino-3-oxobutanoic acid + proton + Nicotinamide adenine dinucleotide - reduced in the cytosol. L-threonine dehydrogenase (EC 1.1.1.103), encoded by 1137133.3.897.peg. MetaNetX MNXR69968.
- L-threonine => 2-Oxobutanoate + Ammonium in the cytosol. L-Threonine Deaminase (EC 4.3.1.19), encoded by 1137133.3.2549_2.peg or 1137133.3.286_3.peg. KEGG R00996; MetaNetX MNXR104714.
- 3-Phospho-D-glycerate + Nicotinamide adenine dinucleotide <=> 3-phosphonatooxypyruvate(3-) + proton + Nicotinamide adenine dinucleotide - reduced in the cytosol. 3-Phospho-D-glycerateNAD+ 2-oxidoreductase (EC 1.1.1.95), encoded by 1137133.3.616.peg. MetaNetX MNXR4184.
- 3-phosphonatooxypyruvate(3-) + L-glutamate => 2-Oxoglutarate + O-Phospho-L-serine in the cytosol. Phosphoserine Transaminase (EC 2.6.1.52), encoded by 1137133.3.615_3.peg. Rhea 14332; KEGG R04173; MetaNetX MNXR103225.
- Water + O-Phospho-L-serine => hydrogenphosphate + L-serine in the cytosol. Phosphoserine Phosphatase (L-Serine) (EC 3.1.3.3), encoded by 1137133.3.617_4.peg. Rhea 21211; KEGG R00582; MetaNetX MNXR103260.

Genes: 1137133.3.876_2.peg, 1137133.3.875.peg, 1137133.3.993.peg, MRGR3_RS09410, MRGR3_RS09405, MRGR3_RS16760, MRGR3_RS16755, MRGR3_RS14355, MRGR3_RS16750, 1137133.3.818.peg, 1137133.3.900_4.peg, MRGR3_RS12190, MRGR3_RS07530, 1137133.3.992.peg, 1137133.3.990_6.peg, 1137133.3.616.peg, 1137133.3.615_3.peg, 1137133.3.617_4.peg, 1137133.3.1004.peg, 1137133.3.897.peg, 1137133.3.2549_2.peg, 1137133.3.286_3.peg, 1137133.3.991.peg

Subsystem: Glycine, serine, alanine, and threonine metabolism